One subsystem of KBase model GCF_001314975.1, a genome-scale metabolic model of Bacteroides thetaiotaomicron: 7 reactions and 4 genes.
The model file names no subsystems; reactions are grouped by the subsystem or pathway that their identifiers have in BiGG, VMH, KEGG or MetaCyc, so a group may be only a fragment of its pathway.

1. Undecaprenyl-diphosphate phosphohydrolase, EC 3.6.1.27
   H2O + Bactoprenyl diphosphate => Phosphate + 2 H+ + Undecaprenylphosphate  (cytosol)
   Genes: Btheta7330_RS24795

2. UDPMurAc(oyl-L-Ala-D-gamma-Glu-L-Lys-D-Ala-D-Ala):undecaprenyl-phosphate phospho-N-acetylmuramoyl-pentapeptide-transferase, EC 2.7.8.13
   Undecaprenylphosphate + UDPMurAc(oyl-L-Ala-D-gamma-Glu-L-Lys-D-Ala-D-Ala) <=> UMP + MurAc(oyl-L-Ala-D-gamma-Glu-L-Lys-D-Ala-D-Ala)-diphospho- undecaprenol  (cytosol)
   Genes: Btheta7330_RS23565

3. UDP-N-acetylmuramoyl-L-alanyl-gamma-D-glutamyl-meso-2,6-diaminopimeloyl-D-alanyl-D-alanine:undecaprenyl-phosphate phospho-N-acetylmuramoyl-pentapeptide-transferase, EC 2.7.8.13
   Undecaprenylphosphate + UDP-N-acetylmuramoyl-L-alanyl-D-glutamyl-6-carboxy-L-lysyl-D-alanyl- D-alanine <=> UMP + Undecaprenyl-diphospho-N-acetylmuramoyl-L-alanyl-D-glutamyl-meso-2-6-diaminopimeloyl-D-alanyl-D-alanine  (cytosol)
   Genes: Btheta7330_RS23565

4. UDP-N-acetyl-D-glucosamine:undecaprenyl-diphospho-N-acetylmuramoyl-L-alanyl-gamma-D-glutamyl-meso-2,6-diaminopimeloyl-D-alanyl-D-alanine 4-beta-N-acetylglucosaminlytransferase, EC 2.4.1.227
   UDP-N-acetylglucosamine + Undecaprenyl-diphospho-N-acetylmuramoyl-L-alanyl-D-glutamyl-meso-2-6-diaminopimeloyl-D-alanyl-D-alanine <=> UDP + Undecaprenyl-diphospho-N-acetylmuramoyl--N-acetylglucosamine-L-ala-D-glu-meso-2-6-diaminopimeloyl-D-ala-D-ala  (cytosol)
   Genes: Btheta7330_RS23580

5. Undecaprenyl-diphospho-N-acetylmuramoyl-(N-acetylglucosamine)-, EC 6.3.1.2
   ATP + NH3 + Undecaprenyl-diphospho-N-acetylmuramoyl--N-acetylglucosamine-L-ala-D-glu-meso-2-6-diaminopimeloyl-D-ala-D-ala => ADP + Phosphate + H+ + Undecaprenyl-diphospho-N-acetylmuramoyl-(N-acetylglucosamine)-L-alanyl-D-glutaminyl-meso-2,6-diaminopimeloyl-D-alanyl-D-alanine  (cytosol)
   Genes: Btheta7330_RS11680

6. UDP-N-acetyl-D-glucosamine:N-acetyl-alpha-D-muramyl(oyl-L-Ala-gamma-D-Glu-L-Lys-D-Ala-D-Ala)-diphosphoundecaprenol 4-beta-N-acetylglucosaminlytransferase, EC 2.4.1.227
   UDP-N-acetylglucosamine + MurAc(oyl-L-Ala-D-gamma-Glu-L-Lys-D-Ala-D-Ala)-diphospho- undecaprenol <=> UDP + Undecaprenyl-diphospho-N-acetylmuramoyl-(N-acetylglucosamine)-L-alanyl-gamma-D-glutamyl-L-lysyl-D-alanyl-D-alanine  (cytosol)
   Genes: Btheta7330_RS23580

7. Undecaprenyl-diphospho-N-acetylmuramoyl-(N-acetylglucosamine)-L-alanyl-gamma-D-glutamyl-L-lysyl-D-alanyl-D-alanine:ammonia ligase (ADP-forming), EC 6.3.5.-
   ATP + NH3 + Undecaprenyl-diphospho-N-acetylmuramoyl-(N-acetylglucosamine)-L-alanyl-gamma-D-glutamyl-L-lysyl-D-alanyl-D-alanine => ADP + Phosphate + H+ + Undecaprenyl-diphospho-N-acetylmuramoyl-(N-acetylglucosamine)-L-alanyl-D-isoglutaminyl-L-lysyl-D-alanyl-D-alanine  (cytosol)
   Genes: Btheta7330_RS11680

Genes: Btheta7330_RS23580, Btheta7330_RS23565, Btheta7330_RS11680, Btheta7330_RS24795

Subsystem: Peptidoglycan biosynthesis